One subsystem of M_xanthus_model_V5_3 (BondonMickael/M_xanthus-E_coli-Predation), a genome-scale metabolic model of an organism or community that the file does not name: 8 reactions and 10 genes.
The model file names no subsystems; reactions are grouped by the subsystem or pathway that their identifiers have in BiGG, VMH, KEGG or MetaCyc, so a group may be only a fragment of its pathway.

- ACP + ATP + hexadecenoate => AMP + Hexadecenoyl-ACP + PPi in the cytosol. acyl-[acyl-carrier-protein] synthetase  (n-C16:1) (EC 6.2.1.20), encoded by MXAN_3949 and MXAN_3894 and MXAN_6392 and MXAN_4769 and MXAN_6637.
- (R)-3-hydroxy-cis-dodec-5-enoyl-[acyl-carrier protein] <=> H2O + trans-3-cis-5-dodecenoyl-[acyl-carrier protein] in the cytosol. 3-hydroxyacyl-[acyl-carrier-protein] dehydratase (n-C12:1) (EC 4.2.1.61), encoded by MXAN_6393 and MXAN_4725 and MXAN_6397.
- H2O + Tetradecenoyl-CoA => CoA + 2 H+ + tetradecenoate in the cytosol. fatty-acid-CoA thioesterase (tetradecenoate), encoded by MXAN_3828.
- ACP + ATP + tetradecenoate => AMP + PPi + Tetradecenoyl-ACP in the cytosol. acyl-[acyl-carrier-protein] synthetase  (n-C14:1) (EC 6.2.1.20), encoded by MXAN_3949 and MXAN_3894 and MXAN_6392 and MXAN_4769 and MXAN_6637.
- ACP + ATP + ddca <=> AMP + Dodecanoyl-ACP + PPi in the cytosol. laurate-[acyl-carrier-protein] ligase [c] (EC 6.2.1.20), encoded by MXAN_3949 and MXAN_3894 and MXAN_6392 and MXAN_4769 and MXAN_6637.
- R-3-Hydroxyoctadecanoyl-acyl-carrierprotein- <=> trans-octadec-2-enoyl-[acyl-carrier protein] + H2O in the cytosol. 3-hydroxyacyl-[acyl-carrier-protein] dehydratase (n-C18:0) (EC 4.2.1.61), encoded by MXAN_6393 and MXAN_4725 and MXAN_6397.
- trans-octadec-2-enoyl-[acyl-carrier protein] + H+ + NADH <=> NAD + Octadecanoyl-ACP in the cytosol. enoyl-[acyl-carrier-protein] reductase (NADH) (n-C18:0) (EC 1.3.1.9), encoded by MXAN_6034.
- (R)-3-hydroxy-cis-myristol-7-eoyl-[acyl-carrier protein] <=> H2O + trans-3-cis-7-myristoleoyl-[acyl-carrier protein] in the cytosol. 3-hydroxyacyl-[acyl-carrier-protein] dehydratase (n-C14:1) (EC 4.2.1.61), encoded by MXAN_6393 and MXAN_4725 and MXAN_6397.

Genes: MXAN_3949, MXAN_3894, MXAN_6392, MXAN_4769, MXAN_6637, MXAN_6393, MXAN_4725, MXAN_6397, MXAN_3828, MXAN_6034

Subsystem: Cell Envelope Biosynthesis